One subsystem of SRR9206066.asm1 (Gibbons-Lab/2021_microbiome_course_data), a genome-scale metabolic model of an organism or community that the file does not name: 8 reactions and 13 genes.
The model file names no subsystems; reactions are grouped by the subsystem or pathway that their identifiers have in BiGG, VMH, KEGG or MetaCyc, so a group may be only a fragment of its pathway.

reaction | equation | compartment | EC | gene rule | PMID
Glutaminase | L-Glutamine + H2O -> L-Glutamate + Ammonium | periplasm | 1.4.1.13, 1.4.7.1, 3.5.1.2, 3.5.1.38, 4.3.3.6, 6.3.4.2, 6.3.5.2, 6.3.5.4, 6.3.5.5 | k141_29_14 or k141_39_247 | -
Glutamine synthetase | ATP + L-Glutamate + Ammonium -> ADP + L-Glutamine + H+ + Phosphate | cytosol | 6.3.1.2 | k141_22_206 | -
Glutaminase | L-Glutamine + H2O -> L-Glutamate + Ammonium | cytosol | 1.4.1.13, 1.4.7.1, 3.5.1.2, 3.5.1.38, 4.3.3.6, 6.3.4.2, 6.3.5.2, 6.3.5.4, 6.3.5.5 | k141_22_198 or k141_29_14 or k141_30_135 or k141_30_98 or k141_39_221 or k141_39_222 or k141_51_268 | -
Glutamate Decarboxylase | L-Glutamate + H+ -> 4-Aminobutanoate + CO2 | cytosol | 4.1.1.15 | k141_51_267 or k141_51_74 | -
Glutamate dehydrogenase  NAD | L-Glutamate + H2O + Nicotinamide adenine dinucleotide <-> 2-Oxoglutarate + H+ + Nicotinamide adenine dinucleotide - reduced + Ammonium | cytosol | 1.4.1.2, 1.4.1.3, 1.4.1.4 | k141_55_83 | -
Glutamate dehydrogenase (NADP) | L-Glutamate + H2O + Nicotinamide adenine dinucleotide phosphate <-> 2-Oxoglutarate + H+ + Nicotinamide adenine dinucleotide phosphate - reduced + Ammonium | cytosol | 1.4.1.13, 1.4.1.3, 1.4.1.4 | k141_30_98 or k141_55_83 | -
Glutamate synthase  NADH2 | 2-Oxoglutarate + L-Glutamine + H+ + Nicotinamide adenine dinucleotide - reduced -> 2 L-Glutamate + Nicotinamide adenine dinucleotide | cytosol | 1.4.1.14 | k141_30_98 or k141_61_38 | -
Glutamate synthase (NADPH) | 2-Oxoglutarate + L-Glutamine + H+ + Nicotinamide adenine dinucleotide phosphate - reduced -> 2 L-Glutamate + Nicotinamide adenine dinucleotide phosphate | cytosol | 1.4.1.13 | k141_30_98 or k141_61_38 | -

Genes: k141_22_206, k141_51_267, k141_51_74, k141_55_83, k141_30_98, k141_22_198, k141_29_14, k141_30_135, k141_39_221, k141_39_222, k141_51_268, k141_39_247, k141_61_38

Subsystem: Glutamate metabolism